A KEGG organism pathway
Organism: Flammeovirga yaeyamensis (Prokaryotes > Bacteria > Bacteroidota > Flammeovirga)
Projected from a reference pathway through KEGG orthologs, so not all of it need apply to this organism.

Reactions:
- trans-Cinnamate => cis-3-(3-Carboxyethenyl)-3,5-cyclohexadiene-1,2-diol. trans-Cinnamate + Oxygen + NADH + H+ <=> cis-3-(3-Carboxyethenyl)-3,5-cyclohexadiene-1,2-diol + NAD+ (R06783, EC 1.14.12.19). Catalysed by 3-phenylpropionate/trans-cinnamate dioxygenase ferredoxin reductase component: KMW28_05670.
- epsilon-Caprolactone => 6-Hydroxyhexanoic acid. epsilon-Caprolactone + H2O <=> 6-Hydroxyhexanoic acid (R03751, EC 3.1.1.83). Catalysed by epsilon-lactone hydrolase: KMW28_14320.
- 6-Hydroxyhexanoic acid => Adipate semialdehyde. 6-Hydroxyhexanoic acid + NADP+ <=> Adipate semialdehyde + NADPH + H+ (R05231, EC 1.1.1.2). Catalysed by alcohol dehydrogenase (NADP+): KMW28_14620.
- (4R,7R)-4-Isopropenyl-7-methyl-2-oxo-oxepanone => (3R)-6-Hydroxy-3-isopropenyl-heptanoate. (4R,7R)-4-Isopropenyl-7-methyl-2-oxo-oxepanone + H2O <=> (3R)-6-Hydroxy-3-isopropenyl-heptanoate (R06390, EC 3.1.1.83). Catalysed by epsilon-lactone hydrolase: KMW28_14320.
- Phenylpropanoate => cis-3-(Carboxy-ethyl)-3,5-cyclo-hexadiene-1,2-diol. Phenylpropanoate + Oxygen + NADH + H+ <=> cis-3-(Carboxy-ethyl)-3,5-cyclo-hexadiene-1,2-diol + NAD+ (R06782, EC 1.14.12.19). Catalysed by 3-phenylpropionate/trans-cinnamate dioxygenase ferredoxin reductase component: KMW28_05670.

Name of this pathway: Degradation of aromatic compounds - Flammeovirga yaeyamensis
KEGG pathway fya01220
Class: Pathway map

Microorganisms are known to be capable of degrading diverse chemical substances including man-made chemicals in the environment that are mostly aromatic compounds. This diagram illustrates combination patterns of reaction modules for biodegradation of aromatic compounds, consisting of three main types of ring dihydroxylation modules, followed by meta- or ortho-cleavage modules, together with an optional preprocessing module for converting methyl group to carboxyl group on the aromatic ring.
